Retinol metabolism in Microcystis aeruginosa TAIHU98
Subsystem of Microcystis_aeruginosa_TAIHU98_net_KBase_model (jackmeersman/ComputationalBiologyResearch), a genome-scale metabolic model of Microcystis aeruginosa TAIHU98. It holds 4 reactions and 3 genes.
The model file names no subsystems; reactions are grouped by the subsystem or pathway that their identifiers have in BiGG, VMH, KEGG or MetaCyc, so a group may be only a fragment of its pathway.

1. Palmitoyl-CoA:retinol O-acyltransferase (rxn01701_c0), EC 2.3.1.76
   Palmitoyl-CoA + Retinol <=> CoA + Retinol palmitate  (cytosol_0)
   Genes: kb|g.24499.CDS.4713

2. Acyl-CoA:retinol O-acyltransferase (rxn06160_c0), EC 2.3.1.76
   Retinol + Acyl-CoA <=> CoA + H+ + Retinyl ester  (cytosol_0)
   Genes: kb|g.24499.CDS.4713

3. Retinol:NAD+ oxidoreductase (rxn01530_c0), EC 1.1.1.1, 1.1.1.105
   NAD + Retinol <=> NADH + H+ + Retinal  (cytosol_0)
   Genes: kb|g.24499.CDS.4230 or kb|g.24499.CDS.4231

4. Palmitoyl-CoA:retinol O-acyltransferase (rxn11892_c0), EC 2.3.1.76
   Palmitoyl-CoA + 11-cis-Retinol <=> CoA + 11-cis-Retinyl palmitate  (cytosol_0)
   Genes: kb|g.24499.CDS.4713